Pathway: Sphingolipid metabolism - Escherichia coli APEC O1 (APEC)
KEGG pathway ecv00600
Organism: Escherichia coli APEC O1 (APEC) (Prokaryotes > Bacteria > Enterobacteria > Escherichia)
The steps and any description are KEGG's general ones. This genome's genes are matched to them by orthology.
Class: Metabolism > Lipid metabolism

Reactions:
* Palmitoyl-CoA => 3-Dehydrosphinganine. Palmitoyl-CoA + L-Serine <=> 3-Dehydrosphinganine + CoA + CO2 (R01281, EC 2.3.1.50). Catalysed by serine palmitoyltransferase: APECO1_3443.
* 3-Dehydrosphinganine => Oxidized ceramide. 3-Dehydrosphinganine + Acyl-CoA <=> Oxidized ceramide + CoA (R13552, EC 2.3.1.-). Catalysed by bacterial ceramide synthase: APECO1_3446.
* Oxidized ceramide <=> Dihydroceramide (R13564, EC 1.-.-.-). Catalysed by ceramide reductase: APECO1_3444.
* Digalactosylceramide => Galactosylceramide. Digalactosylceramide + H2O <=> Galactosylceramide + D-Galactose (R04019, EC 3.2.1.22). Catalysed by alpha-galactosidase: melA (APECO1_2332).
* Sulfatide => Galactosylceramide. Sulfatide + H2O <=> Galactosylceramide + Sulfate (R04856, EC 3.1.6.1). Catalysed by arylsulfatase: aslA (APECO1_1962), aslA (APECO1_2677).
* Lactosylceramide => Glucosylceramide. Lactosylceramide + H2O <=> Glucosylceramide + D-Galactose (R03355, EC 3.2.1.23). Catalysed by beta-galactosidase: lacZ (APECO1_1649).
* alpha-D-Galactosyl-(1->4)-beta-D-galactosyl-(1->4)-beta-D-glucosyl-(1<->1)-ceramide => Lactosylceramide. alpha-D-Galactosyl-(1->4)-beta-D-galactosyl-(1->4)-beta-D-glucosyl-(1<->1)-ceramide + H2O <=> D-Galactose + Lactosylceramide (R03618, EC 3.2.1.22). Catalysed by alpha-galactosidase: melA.

Compounds on the reference map, across all species:
L-Serine; Palmitoyl-CoA; N-Acylsphingosine; Sphingosine; Ethanolamine phosphate; Sphingomyelin; Sphinganine; Sphinganine 1-phosphate; Glucosylceramide; Lactosylceramide; Psychosine; Galactosylceramide; 3-Dehydrosphinganine; Ceramide 1-phosphate; D-Glucosylsphingosine; Globoside; Lactosylceramide sulfate; Sphingosyl-phosphocholine; GM3; alpha-D-Galactosyl-(1->4)-beta-D-galactosyl-(1->4)-beta-D-glucosyl-(1<->1)-ceramide; N-Acetyl-D-galactosaminyl-(N-acetylneuraminyl)-D-galactosyl-D-glucosylceramide; D-Galactosyl-N-acetyl-D-galactosaminyl-(N-acetylneuraminyl)-D-galactosyl-D-glucosylceramide; Ceramide 2-aminoethylphosphonate; Ceramide phosphoethanolamine; Sphingosine 1-phosphate; Sulfatide; Digalactosylceramide; Digalactosylceramide sulfate; GM4; GA2; GA1; Dihydroceramide; Phytosphingosine; Phytoceramide; Gangliotriaosylceramide-II3 sulfate

Related pathways:
* Glycine, serine and threonine metabolism
